One subsystem of 1496.5988.PATRIC.KEGGprot.bhi (csbl/cdifficile_diet_interactions), a genome-scale metabolic model of an organism or community that the file does not name: 5 reactions and 5 genes.
The model file names no subsystems; reactions are grouped by the subsystem or pathway that their identifiers have in BiGG, VMH, KEGG or MetaCyc, so a group may be only a fragment of its pathway.
Gene identifiers with a prefix, such as lrs:PX52LOC_04805, appear to be sequence matches in KEGG and can belong to other species.

1. alpha-Aminopropiononitrile aminohydrolase, EC 3.5.5.1
   alpha-Aminopropiononitrile + 2 H2O + H+ <-> D-Alanine + NH3  (cytosol)
   Genes: lrs:PX52LOC_04805 or cdf:CD630_28420

2. gamma-Amino-gamma-cyanobutanoate aminohydrolase, EC 3.5.5.1
   4-Amino-4-cyanobutanoic acid + 2 H2O <-> D-Glutamate + NH3  (cytosol)
   Genes: lrs:PX52LOC_04805 or cdf:CD630_28420

3. (R)-Prunasin beta-D-glucohydrolase, EC 3.2.1.118
   H2O + (R)-Prunasin <-> Mandelonitrile + ALPHA-D-GLUCOSE  (cytosol)
   Genes: noa:BKM31_32915 or now:GBF35_11770

4. amygdalin beta-glucosidase, EC 3.2.1.117
   (R)-Prunasin + ALPHA-D-GLUCOSE <-> (R)-Amygdalin + H2O  (cytosol)
   Genes: noa:BKM31_32915 or now:GBF35_11770

5. (5-Glutamyl)-peptide:amino-acid 5-glutamyltransferase, EC 2.3.2.2
   L-3-Cyanoalanine + L-Glutamate <-> gamma-Glutamyl-beta-cyanoalanine + H2O  (cytosol)
   Genes: cdf:CD630_15340

Subsystem: Cyanoamino acid metabolism